Pathway: Mismatch repair - Shewanella sp. MR-7
KEGG pathway shm03430
Organism: Shewanella sp. MR-7 (Prokaryotes > Bacteria > other Gammaproteobacteria > Shewanella)
Derived from the reference map by orthology, which does not show that the pathway is active here.
Only part of this genome's gene assignments is listed here.
Class: Genetic Information Processing > Replication and repair

[Genes]
* Shewmr7_2480: Exodeoxyribonuclease I subunit C [K01141; EC 3.1.11.1]
* Shewmr7_1575: DNA ligase, NAD-dependent [K01972; EC 6.5.1.2]
* Shewmr7_2693: DNA polymerase III, alpha subunit [K02337; EC 2.7.7.7]
* Shewmr7_0002: DNA polymerase III, beta subunit [K02338; EC 2.7.7.7]
* Shewmr7_1202: DNA polymerase III chi subunit, HolC [K02339; EC 2.7.7.7]
* Shewmr7_1060: DNA polymerase III, delta subunit [K02340; EC 2.7.7.7]
* Shewmr7_1737: DNA polymerase III, delta prime subunit [K02341; EC 2.7.7.7]
* Shewmr7_1583: Exonuclease, RNase T and DNA polymerase III [K02342; EC 2.7.7.7]
* Shewmr7_1848: DNA polymerase III, epsilon subunit [K02342; EC 2.7.7.7]
* Shewmr7_2234: DNA polymerase III, epsilon subunit [K02342; EC 2.7.7.7]
* Shewmr7_2326: DNA polymerase III, subunits gamma and tau [K02343; EC 2.7.7.7]
* Shewmr7_0533: single-strand binding protein [K03111]
* Shewmr7_1304: Exodeoxyribonuclease VII large subunit [K03601; EC 3.1.11.6]
* Shewmr7_2802: Exodeoxyribonuclease VII small subunit [K03602; EC 3.1.11.6]
* Shewmr7_3558: ATP-dependent DNA helicase UvrD [K03657; EC 5.6.2.4]
* Shewmr7_0250: DNA adenine methylase [K06223; EC 2.1.1.72]
